Test_Vnatri (27410/group-assignment-2021-Group-69420-lycopene-production-in-S.cerevisiae): Glycerolipid metabolism
Organism: an organism or community that the file does not name
3 reactions and 5 genes.
The model file names no subsystems; reactions are grouped by the subsystem or pathway that their identifiers have in BiGG, VMH, KEGG or MetaCyc, so a group may be only a fragment of its pathway.

1. Alcohol dehydrogenase  glycerol  NADP, EC 1.1.1.72
   D-Glyceraldehyde + H+ + Nicotinamide adenine dinucleotide phosphate - reduced => Glycerol + Nicotinamide adenine dinucleotide phosphate  (cytosol)
   Genes: WP_020335920.1

2. Dihydroxyacetone kinase, EC 2.7.1.29
   ATP + Dihydroxyacetone => ADP + Dihydroxyacetone phosphate + H+  (cytosol)
   Genes: WP_020334177.1

3. D-Glyceraldehyde dehydrogenase, EC 1.2.1.3
   D-Glyceraldehyde + H2O + Nicotinamide adenine dinucleotide => (R)-Glycerate + 2 H+ + Nicotinamide adenine dinucleotide - reduced  (cytosol)
   Genes: WP_014231945.1 or WP_020335441.1 or WP_024372674.1

Genes: WP_020335920.1, WP_020334177.1, WP_014231945.1, WP_020335441.1, WP_024372674.1